KBase model GCF_001412595.1: Porphyrin and chlorophyll metabolism
Organism: Massilia sp. WG5
27 reactions and 22 genes.
The model file names no subsystems; reactions are grouped by the subsystem or pathway that their identifiers have in BiGG, VMH, KEGG or MetaCyc, so a group may be only a fragment of its pathway.

1. Uroporphyrinogen I carboxy-lyase (rxn03384_c0), EC 4.1.1.37
   4 H+ + UroporphyrinogenI ⇌ 4 CO2 + CoproporphyrinogenI  (cytosol)
   Genes: AM586_RS00365
   KEGG R04972

2. ATP:cob(I)yrinic acid-a,c-diamide Cobeta-adenosyltransferase (rxn03535_c0), EC 2.5.1.17
   ATP + H+ + Cob(I)yrinate diamide ⇌ Triphosphate + Adenosyl cobyrinate diamide  (cytosol)
   Genes: AM586_RS04525
   KEGG R05220

3. ATP:cobinamide Cobeta-adenosyltransferase (rxn05029_c0), EC 2.5.1.17
   ATP + H+ + Cobinamide ⇌ Triphosphate + Adenosyl cobinamide  (cytosol)
   Genes: AM586_RS04525
   KEGG R07268

4. Adenosyl cobinamide kinase (rxn03536_c0), EC 2.7.1.156
   ATP + Adenosyl cobinamide ⇌ ADP + H+ + Adenosyl cobinamide phosphate  (cytosol)
   Genes: AM586_RS04515
   KEGG R05221

5. adenosylcobyric acid:(R)-1-aminopropan-2-yl phosphate ligase (rxn04384_c0), EC 6.3.1.10
   ATP + (R)-1-Aminopropan-2-yl phosphate + Adenosylcobyric acid ⇌ ADP + Phosphate + H+ + Adenosyl cobinamide phosphate  (cytosol)
   Genes: AM586_RS07745 and AM586_RS04510
   KEGG R06529

6. Adenosyl cobinamide phosphate guanyltransferase (rxn03537_c0), EC 2.7.7.62
   GTP + Adenosyl cobinamide phosphate ⇌ PPi + H+ + Adenosylcobinamide-GDP  (cytosol)
   Genes: AM586_RS04515
   KEGG R05222

7. Adenosylcobalamin 5'-phosphate synthase (rxn03538_c0), EC 2.7.8.26
   alpha-Ribazole + Adenosylcobinamide-GDP ⇌ H+ + GMP + Calomide  (cytosol)
   Genes: AM586_RS04550
   KEGG R05223

8. rxn04413 (rxn04413_c0), EC 2.7.1.156
   GTP + Adenosyl cobinamide ⇌ GDP + H+ + Adenosyl cobinamide phosphate  (cytosol)
   Genes: AM586_RS04515
   KEGG R06558

9. adenosylcobyric acid:(R)-1-aminopropan-2-ol ligase (ADP-forming) (rxn05054_c0), EC 6.3.1.10
   ATP + 1-Aminopropan-2-ol + Adenosylcobyric acid ⇌ ADP + Phosphate + H+ + Adenosyl cobinamide  (cytosol)
   Genes: AM586_RS07745 and AM586_RS04510
   KEGG R07302

10. adenosylcobyric acid synthase (glutamine-hydrolysing) (rxn03540_c0), EC 6.3.5.10
   4 H2O + 4 ATP + 4 L-Glutamine + Adenosyl cobyrinate diamide ⇌ 4 ADP + 4 Phosphate + 4 L-Glutamate + 4 H+ + Adenosylcobyric acid  (cytosol)
   Genes: AM586_RS04495
   KEGG R05225

11. L-Glutamate:tRNA(Glu) ligase (AMP-forming) (rxn06937_c0), EC 6.1.1.17, 6.1.1.24
   ATP + L-Glutamate + tRNA-Glu → PPi + AMP + H+ + L-Glutamyl-tRNA-Glu  (cytosol)
   Genes: AM586_RS19195
   KEGG R05578

12. L-glutamate-semialdehyde: NADP+ oxidoreductase(L-glutamyl-tRNA(Glu)-forming) (rxn06591_c0), EC 1.2.1.70
   NADPH + H+ + L-Glutamyl-tRNA-Glu ⇌ NADP + L-Glutamate1-semialdehyde + tRNA-Glu  (cytosol)
   Genes: AM586_RS01510
   KEGG R04109

13. (S)-4-Amino-5-oxopentanoate 4,5-aminomutase (rxn01629_c0), EC 5.4.3.8
   5-Aminolevulinate ⇌ L-Glutamate1-semialdehyde  (cytosol)
   Genes: AM586_RS24365
   KEGG R02272

14. 5-aminolevulinate hydro-lyase (adding 5-aminolevulinate and cyclizing; porphobilinogen-forming) (rxn00029_c0), EC 4.2.1.24
   2 5-Aminolevulinate → 2 H2O + H+ + Porphobilinogen  (cytosol)
   Genes: AM586_RS02870
   KEGG R00036

15. porphobilinogen:(4-[2-carboxyethyl]-3-[carboxymethyl]pyrrol-2-yl)methyltransferase (hydrolysing) (rxn00060_c0), EC 2.5.1.61, 4.3.1.8
   H2O + 4 Porphobilinogen → 4 NH3 + Hydroxymethylbilane  (cytosol)
   Genes: AM586_RS09305 and AM586_RS10075
   KEGG R00084

16. Hydroxymethylbilane hydro-lyase(cyclizing) (rxn02264_c0), EC 4.2.1.75
   Hydroxymethylbilane ⇌ H2O + UroporphyrinogenIII  (cytosol)
   Genes: AM586_RS10080 and AM586_RS10085
   KEGG R03165

17. Uroporphyrinogen-III carboxy-lyase (rxn02288_c0), EC 4.1.1.37
   4 H+ + UroporphyrinogenIII ⇌ 4 CO2 + CoproporphyrinogenIII  (cytosol)
   Genes: AM586_RS00365
   KEGG R03197

18. coproporphyrinogen-III:S-adenosyl-L-methionine oxidoreductase(decarboxylating) (rxn04704_c0), EC 1.3.98.3, 1.3.99.22
   2 S-Adenosyl-L-methionine + CoproporphyrinogenIII ⇌ 2 CO2 + 2 L-Methionine + ProtoporphyrinogenIX + 2 5'-Deoxyadenosine  (cytosol)
   Genes: AM586_RS18475
   KEGG R06895

19. Coproporphyrinogen:oxygen oxidoreductase(decarboxylating) (rxn02303_c0), EC 1.3.3.3
   O2 + 2 H+ + CoproporphyrinogenIII ⇌ 2 H2O + 2 CO2 + ProtoporphyrinogenIX  (cytosol)
   Genes: AM586_RS23620
   KEGG R03220

20. Protoporphyrinogen-IX:oxygen oxidoreductase (rxn02304_c0), EC 1.3.3.4
   3 O2 + 2 ProtoporphyrinogenIX → 6 H2O + 2 Protoporphyrin  (cytosol)
   KEGG R03222

21. protoheme ferro-lyase (protoporphyrin-forming) (rxn00224_c0), EC 4.99.1.1
   Protoporphyrin + Fe2+ ⇌ Heme + 2 H+  (cytosol)
   Genes: AM586_RS25700
   KEGG R00310

22. protoheme IX farnesyltransferase (rxn08707_c0), EC 2.5.1.-
   H2O + Heme + Farnesyldiphosphate ⇌ PPi + H+ + hemeO  (cytosol)
   Genes: AM586_RS05525
   KEGG R07411

23. L-threonine-O-3-phosphate carboxy-lyase (rxn04385_c0), EC 4.1.1.81
   H+ + L-Threonine phosphate → CO2 + (R)-1-Aminopropan-2-yl phosphate  (cytosol)
   Genes: AM586_RS04505
   KEGG R06530

24. Nicotinate-nucleotide:dimethylbenzimidazole phospho-D-ribosyltransferase (rxn02897_c0), EC 2.4.2.21
   Nicotinate ribonucleotide + Dimethylbenzimidazole ⇌ H+ + Niacin + alpha-Ribazole 5'-phosphate  (cytosol)
   Genes: AM586_RS04555
   KEGG R04148

25. alpha-ribazole 5-phosphate phosphatase (rxn03150_c0), EC 3.1.3.73
   H2O + alpha-Ribazole 5'-phosphate → Phosphate + alpha-Ribazole  (cytosol)
   Genes: AM586_RS04545
   KEGG R04594

26. S-Adenosyl-L-methionine:uroporphyrin-III C-methyltransferase (rxn02774_c0), EC 1.3.1.76
   NAD + Precorrin 2 → NADH + 2 H+ + Sirohydrochlorin  (cytosol)
   KEGG R03947

27. S-Adenosyl-L-methionine:uroporphyrin-III C-methyltransferase (rxn02056_c0), EC 4.99.1.4
   Sirohydrochlorin + Fe2+ → 2 H+ + Siroheme  (cytosol)
   KEGG R02864

Genes: AM586_RS00365, AM586_RS07745, AM586_RS04510, AM586_RS09305, AM586_RS10075, AM586_RS10080, AM586_RS10085, AM586_RS04525, AM586_RS19195, AM586_RS02870, AM586_RS04505, AM586_RS04515, AM586_RS24365, AM586_RS04495, AM586_RS18475, AM586_RS05525, AM586_RS04545, AM586_RS23620, AM586_RS04550, AM586_RS04555, AM586_RS01510, AM586_RS25700